One subsystem of RECON1_biomass (MarindeMasLab/22123-computational-precision-medicine-course), a genome-scale metabolic model of Homo sapiens: 58 reactions and 33 genes.
The model file names no subsystems; reactions are grouped by the subsystem or pathway that their identifiers have in BiGG, VMH, KEGG or MetaCyc, so a group may be only a fragment of its pathway.

- 5alpha-Dihydrotestosterone + 3'-Phosphoadenylyl sulfate -> 5alpha-Dihydrotestosterone sulfate + H+ + Adenosine 3',5'-bisphosphate in the cytosol. 5alpha-Dihydrotestosterone sulfotransferase, encoded by SULT2A1.
- 17alpha-Hydroxypregnenolone + Nicotinamide adenine dinucleotide -> 17alpha-Hydroxyprogesterone + H+ + Nicotinamide adenine dinucleotide - reduced in the cytosol. 3 beta-hydroxysteroid dehydrogenase/delta 5-->4-isomerase type I (EC 5.3.3.1), encoded by HSD3B1.
- Cortsn r + H+ + Nicotinamide adenine dinucleotide phosphate - reduced <-> Crtsl c + Nicotinamide adenine dinucleotide phosphate in the endoplasmic reticulum. 11-beta-hydroxysteroid dehydrogenase type 1 (EC 1.1.1.146), encoded by HSD11B1 or HSD11B1.
- Cortsn r + H+ + Nicotinamide adenine dinucleotide - reduced <-> Crtsl c + Nicotinamide adenine dinucleotide in the endoplasmic reticulum. 11-beta-hydroxysteroid dehydrogenase type 2 (EC 1.1.1.146), encoded by HSD11B2.
- Chsterol c + H+ + Nicotinamide adenine dinucleotide phosphate - reduced + 2 O2 -> 4-Methylpentanal + 2 H2O + Nicotinamide adenine dinucleotide phosphate + Prgnlone c in the mitochondria. Cytochrome P450 11A1, mitochondrial [Precursor], encoded by CYP11A1.
- 11-Deoxycorticosterone + H+ + Nicotinamide adenine dinucleotide phosphate - reduced + O2 -> Corticosterone + H2O + Nicotinamide adenine dinucleotide phosphate in the mitochondria. Steroid 11-beta-hydroxylase, encoded by CYP11B1.
- 11docrtsl c + H+ + Nicotinamide adenine dinucleotide phosphate - reduced + O2 -> Crtsl c + H2O + Nicotinamide adenine dinucleotide phosphate in the mitochondria. Steroid 11-beta-hydroxylase (EC 1.14.15.4), encoded by CYP11B1.
- 11-Deoxycorticosterone + H+ + Nicotinamide adenine dinucleotide phosphate - reduced + 2 O2 -> Aldstrn c + 2 H2O + Nicotinamide adenine dinucleotide phosphate in the mitochondria. Steroid 11-beta-hydroxylase, encoded by CYP11B2.
- Estrone 3-sulfate + H2O -> Estrone cytosol + H+ + Sulfate in the endoplasmic reticulum. Steryl-sulfatase (EC 3.1.6.2), encoded by STS.
- Estrone cytosol + H+ + Nicotinamide adenine dinucleotide phosphate - reduced -> Estradiol c + Nicotinamide adenine dinucleotide phosphate in the endoplasmic reticulum. Testicular 17-beta-hydroxysteroid dehydrogenase (EC 1.1.1.51, 1.1.1.62), encoded by HSD17B7.
- Estradiol c + H+ + Nicotinamide adenine dinucleotide phosphate - reduced + O2 -> H2O + 4,17 dihydroxy estradiol + Nicotinamide adenine dinucleotide phosphate in the endoplasmic reticulum. Cytochrome P450 1B1, encoded by CYP1B1.
- Estradiol c + UDP-D-glucuronate -> 17beta-estradiol 3-glucosiduronic acid + UDP in the endoplasmic reticulum. UDP-glucuronosyltransferase 1-10 precursor, microsomal (EC 2.4.1.17), encoded by UGT1A8 or UGT1A10.
- Estrone cytosol + H+ + Nicotinamide adenine dinucleotide - reduced -> Estradiol c + Nicotinamide adenine dinucleotide in the endoplasmic reticulum. 17-beta-hydroxysteroid dehydrogenase (EC 1.1.1.51, 1.1.1.62), encoded by HSD17B2.
- Estrone cytosol + UDP-D-glucuronate -> Estrone 3-glucosiduronic acid + UDP in the endoplasmic reticulum. UDP-glucuronosyltransferase 1-10 precursor, microsomal (EC 2.4.1.17), encoded by UGT1A8 or UGT1A10.
- Cholesterol sulfate + H2O -> Chsterol c + H+ + Sulfate in the endoplasmic reticulum. Steryl-sulfatase (EC 3.1.6.2), encoded by STS.
- H2O + Pregnenolone sulfate -> H+ + Prgnlone c + Sulfate in the endoplasmic reticulum. Steryl-sulfatase (EC 3.1.6.2), encoded by STS.
- Nicotinamide adenine dinucleotide + Prgnlone c -> H+ + Nicotinamide adenine dinucleotide - reduced + Prgstrn c in the endoplasmic reticulum. 3 beta-hydroxysteroid dehydrogenase/delta 5-->4-isomerase type I (EC 5.3.3.1), encoded by HSD3B2.
- H+ + Nicotinamide adenine dinucleotide phosphate - reduced + O2 + Prgstrn c -> 11-Deoxycorticosterone + H2O + Nicotinamide adenine dinucleotide phosphate in the endoplasmic reticulum. Steroid 21-hydroxylase (EC 1.14.13), encoded by CYP21A2.
- H+ + Nicotinamide adenine dinucleotide phosphate - reduced + O2 + Prgstrn c -> 17alpha-Hydroxyprogesterone + H2O + Nicotinamide adenine dinucleotide phosphate in the endoplasmic reticulum. Cytochrome P450 17A1 (EC 1.14.99.9), encoded by CYP17A1.
- 17alpha-Hydroxyprogesterone + H+ + Nicotinamide adenine dinucleotide phosphate - reduced + O2 -> 11docrtsl c + H2O + Nicotinamide adenine dinucleotide phosphate in the endoplasmic reticulum. Steroid 21-hydroxylase (EC 1.14.13), encoded by CYP21A2.
- 17alpha-Hydroxyprogesterone + H+ + Nicotinamide adenine dinucleotide phosphate - reduced + 0.5 O2 -> Acetaldehyde + Androst-4-ene-3,17-dione + H2O + Nicotinamide adenine dinucleotide phosphate in the endoplasmic reticulum. Cytochrome P450 17A1 (EC 1.14.99.9), encoded by CYP17A1.
- Androst-4-ene-3,17-dione + H+ + Nicotinamide adenine dinucleotide phosphate - reduced -> Nicotinamide adenine dinucleotide phosphate + Tststerone c in the endoplasmic reticulum. Testicular 17-beta-hydroxysteroid dehydrogenase (EC 1.1.1.64), encoded by HSD17B3.
- Nicotinamide adenine dinucleotide phosphate - reduced + 2 O2 + Tststerone c -> Estradiol c + Formate + 2 H2O + Nicotinamide adenine dinucleotide phosphate in the endoplasmic reticulum. Aromatase, encoded by CYP19A1 or CYP19A1.
- H+ + Nicotinamide adenine dinucleotide phosphate - reduced + O2 + Tststerone c -> H2O + Nicotinamide adenine dinucleotide phosphate + W hydroxy testosterone; 19-Hydroxytestosterone in the endoplasmic reticulum. Cytochrome p450 P450 3A43 (EC 1.14.14.1), encoded by CYP3A43 or CYP3A43 or CYP3A43.
- H+ + Nicotinamide adenine dinucleotide phosphate - reduced + O2 + Tststerone c -> 6 beta hydroxy testosterone + H2O + Nicotinamide adenine dinucleotide phosphate in the endoplasmic reticulum. Cytochrome p450 P450 3A7, encoded by CYP3A7.
- H+ + Nicotinamide adenine dinucleotide phosphate - reduced + Tststerone c -> 5alpha-Dihydrotestosterone + Nicotinamide adenine dinucleotide phosphate in the endoplasmic reticulum. 3-oxo-5-alpha-steroid 4-dehydrogenase (EC 1.3.1.3), encoded by SRD5A2 or SRD5A1.
- 5alpha-Dihydrotestosterone + UDP-D-glucuronate -> 5alpha-Dihydrotestosterone glucuronide + UDP in the endoplasmic reticulum. UDP-glucuronosyltransferase 1-10 precursor, microsomal, encoded by UGT2B28.
- Tststerone c + UDP-D-glucuronate -> Testosterone 3-glucosiduronic acid + UDP in the endoplasmic reticulum. UDP-glucuronosyltransferase 1-10 precursor, microsomal (EC 2.4.1.17), encoded by UGT1A10 or UGT1A8 or UGT2B28.
- Androst-4-ene-3,17-dione + H+ + Nicotinamide adenine dinucleotide - reduced -> Nicotinamide adenine dinucleotide + Tststerone c in the endoplasmic reticulum. 17-beta-hydroxysteroid dehydrogenase (EC 1.1.1.51), encoded by HSD17B2.
- Androst-4-ene-3,17-dione + Nicotinamide adenine dinucleotide phosphate - reduced + 2 O2 -> Estrone cytosol + Formate + 2 H2O + Nicotinamide adenine dinucleotide phosphate in the endoplasmic reticulum. Aromatase, encoded by CYP19A1 or CYP19A1.
- Androst-4-ene-3,17-dione + H+ + Nicotinamide adenine dinucleotide phosphate - reduced -> 5alpha-androstane-3,17-dione + Nicotinamide adenine dinucleotide phosphate in the endoplasmic reticulum. 3-oxo-5-alpha-steroid 4-dehydrogenase (EC 1.3.1.22), encoded by SRD5A1 or SRD5A2.
- 5alpha-androstane-3,17-dione + H+ + Nicotinamide adenine dinucleotide - reduced <-> Andrstrn c + Nicotinamide adenine dinucleotide in the endoplasmic reticulum. 3 alpha-hydroxysteroid dehydrogenase (type 3) (EC 1.1.1.50), encoded by AKR1C4.
- Andrstrn c + H+ + Nicotinamide adenine dinucleotide phosphate - reduced + 1.5 O2 -> 16alpha-hydroxydehydroepiandrosterone + 2 H2O + Nicotinamide adenine dinucleotide phosphate in the endoplasmic reticulum. 17-beta-hydroxysteroid dehydrogenase (type 7), encoded by HSD17B7.
- 16alpha-hydroxydehydroepiandrosterone + H+ + Nicotinamide adenine dinucleotide - reduced -> 5alpha-androstane-3,17-dione + H2O + Nicotinamide adenine dinucleotide in the endoplasmic reticulum. 3 beta-hydroxysteroid dehydrogenase type 1, encoded by HSD3B2.
- 5alpha-androstane-3,17-dione + H+ + Nicotinamide adenine dinucleotide phosphate - reduced <-> Andrstrn c + Nicotinamide adenine dinucleotide phosphate in the endoplasmic reticulum. 3 alpha-hydroxysteroid dehydrogenase (type 3) (EC 1.1.1.50), encoded by AKR1C4.
- Andrstrn c + UDP-D-glucuronate -> Androsterone glucuronide + UDP in the endoplasmic reticulum. UDP-glucuronosyltransferase 1-10 precursor, microsomal (EC 2.4.1.17), encoded by UGT2B7 or UGT2B17 or UGT2B28 or UGT1A10 or UGT1A8.
- 16alpha-hydroxydehydroepiandrosterone + H+ + Nicotinamide adenine dinucleotide phosphate - reduced -> 5alpha-androstane-3,17-dione + H2O + Nicotinamide adenine dinucleotide phosphate in the endoplasmic reticulum. 3 beta-hydroxysteroid dehydrogenase type 1, encoded by HSD3B2.
- H+ + Nicotinamide adenine dinucleotide phosphate - reduced + O2 + Prgnlone c -> 17alpha-Hydroxypregnenolone + H2O + Nicotinamide adenine dinucleotide phosphate in the endoplasmic reticulum. Cytochrome P450 17A1 (EC 1.14.99.9), encoded by CYP17A1.
- 17alpha-Hydroxypregnenolone + Nicotinamide adenine dinucleotide -> 17alpha-Hydroxyprogesterone + H+ + Nicotinamide adenine dinucleotide - reduced in the endoplasmic reticulum. 3 beta-hydroxysteroid dehydrogenase/delta 5-->4-isomerase type I (EC 5.3.3.1), encoded by HSD3B2.
- 17alpha-Hydroxypregnenolone + H+ + Nicotinamide adenine dinucleotide phosphate - reduced + 0.5 O2 -> Acetaldehyde + Dehydroepiandrosterone + H2O + Nicotinamide adenine dinucleotide phosphate in the endoplasmic reticulum. Cytochrome P450 17A1 (EC 1.14.99.9), encoded by CYP17A1.
- Dehydroepiandrosterone + Nicotinamide adenine dinucleotide -> Androst-4-ene-3,17-dione + H+ + Nicotinamide adenine dinucleotide - reduced in the endoplasmic reticulum. 3 beta-hydroxysteroid dehydrogenase/delta 5-->4-isomerase type I (EC 5.3.3.1), encoded by HSD3B2.
- Dehydroepiandrosterone sulfate + H2O -> Dehydroepiandrosterone + H+ + Sulfate in the endoplasmic reticulum. Steryl-sulfatase (EC 3.1.6.2), encoded by STS.
- Bilirubin cytosol + 2 H+ + UDP-D-glucuronate <-> Bilirubin monoglucuronide + UDP in the endoplasmic reticulum. UDP-glucuronosyltransferase 1-10 precursor, microsomal (EC 2.4.1.17), encoded by UGT1A8.
- Bilirubin cytosol + 2 UDP-D-glucuronate -> Bilirubin beta-diglucuronide + 2 UDP in the endoplasmic reticulum. UDP-glucuronosyltransferase 1-10 precursor, microsomal (EC 2.4.1.95), encoded by UGT1A8 or UGT1A10.
- 3alpha-Hydroxy-5beta-androstan-17-one + UDP-D-glucuronate -> Etiocholan-3alpha-ol-17-one 3-glucuronide + UDP in the endoplasmic reticulum. UDP-glucuronosyltransferase 1-10 precursor, microsomal (EC 2.4.1.17), encoded by UGT1A8 or UGT1A10.
- Estriol c + UDP-D-glucuronate -> 16-Glucuronide-estriol + UDP in the endoplasmic reticulum. UDP-glucuronosyltransferase 1-10 precursor, microsomal (EC 2.4.1.17), encoded by UGT2B28 or UGT2B4 or UGT1A8 or UGT1A10.
- 3'-Phosphoadenylyl sulfate + Tststerone c -> H+ + Adenosine 3',5'-bisphosphate + Tststerones c in the cytosol. Testosterone sulfotransferase, encoded by SULT2A1 or SULT2A1.
- H+ + Nicotinamide adenine dinucleotide phosphate - reduced + Prgstrn c -> 20alpha-Hydroxyprogesterone + Nicotinamide adenine dinucleotide phosphate in the cytosol. Aldo-keto reductase family 1, member C1 (chlordecone reductase; 3-alpha hydroxysteroid dehydrogenase, type I; dihydrodiol dehydrogenase 4) (EC 1.1.1.149), encoded by AKR1C1.
- Chsterol c + 3'-Phosphoadenylyl sulfate -> Cholesterol sulfate + H+ + Adenosine 3',5'-bisphosphate in the cytosol. Steroid sulfotransferase (EC 2.8.2.2), encoded by SULT2B1.
- Cholesterol sulfate + H2O -> Chsterol c + H+ + Sulfate in the cytosol. Steryl-sulfatase (EC 3.1.6.2), encoded by STS.
- Dehydroepiandrosterone + 3'-Phosphoadenylyl sulfate -> Dehydroepiandrosterone sulfate + H+ + Adenosine 3',5'-bisphosphate in the cytosol. Dehydroepiandrosterone sulfotransferase (EC 2.8.2.15, 2.8.2.2), encoded by SULT2A1 or SULT1E1.
- Dehydroepiandrosterone sulfate + H2O -> Dehydroepiandrosterone + H+ + Sulfate in the cytosol. Steryl-sulfatase (EC 3.1.6.2), encoded by STS.
- Estrone cytosol + 3'-Phosphoadenylyl sulfate -> Estrone 3-sulfate + H+ + Adenosine 3',5'-bisphosphate in the cytosol. Estrogen sulfotransferase (EC 2.8.2.4), encoded by SULT1E1 or SULT1A1 or SULT1A1 or SULT1A1 or SULT1A1 or SULT1A1.
- Estrone 3-sulfate + H2O -> Estrone cytosol + H+ + Sulfate in the cytosol. Steryl-sulfatase (EC 3.1.6.2), encoded by STS.
- Estrone cytosol + H+ + Nicotinamide adenine dinucleotide phosphate - reduced <-> Estradiol c + Nicotinamide adenine dinucleotide phosphate in the cytosol. Testicular 17-beta-hydroxysteroid dehydrogenase (EC 1.1.1.51, 1.1.1.62), encoded by HSD17B1 or HSD17B8.
- Nicotinamide adenine dinucleotide + Prgnlone c -> H+ + Nicotinamide adenine dinucleotide - reduced + Prgstrn c in the cytosol. 3 beta-hydroxysteroid dehydrogenase/delta 5-->4-isomerase type I (EC 5.3.3.1), encoded by HSD3B1.
- 3'-Phosphoadenylyl sulfate + Prgnlone c -> H+ + Adenosine 3',5'-bisphosphate + Pregnenolone sulfate in the cytosol. Steroid sulfotransferase (EC 2.8.2.2), encoded by SULT2B1 or SULT2A1.
- H2O + Pregnenolone sulfate -> H+ + Prgnlone c + Sulfate in the cytosol. Steryl-sulfatase (EC 3.1.6.2), encoded by STS.

Genes: SULT2A1, AKR1C1, SULT2B1, SULT1E1, SULT1A1, HSD17B3, HSD17B7, HSD17B2, AKR1C4, HSD3B1, HSD3B2, HSD11B1, HSD11B2, HSD17B1, HSD17B8, CYP19A1, CYP1B1, CYP21A2, CYP11A1, CYP11B1, CYP11B2, CYP17A1, CYP3A43, CYP3A7, STS, SRD5A1, SRD5A2, UGT1A8, UGT1A10, UGT2B7, UGT2B17, UGT2B28, UGT2B4

Subsystem: Steroid Metabolism